A KEGG organism pathway
Organism: Sulfolobus acidocaldarius N8 (Prokaryotes > Archaea > Thermoproteota > Sulfolobus)
The steps and any description are KEGG's general ones. This genome's genes are matched to them by orthology.
Only part of this genome's gene assignments is listed here.

[Reactions]
* L-Asparagine => L-Aspartate. L-Asparagine + H2O <=> L-Aspartate + Ammonia (R00485, EC 3.5.1.1). Catalysed by L-asparaginase / beta-aspartyl-peptidase: SacN8_01980.
* 3-Cyano-L-alanine => gamma-Glutamyl-beta-cyanoalanine. 3-Cyano-L-alanine + L-Glutamate <=> gamma-Glutamyl-beta-cyanoalanine + H2O (R03970, EC 2.3.2.2). Catalysed by gamma-glutamyltranspeptidase / glutathione hydrolase: SacN8_02090.
* 3-Aminopropiononitrile => gamma-Glutamyl-beta-aminopropiononitrile. 3-Aminopropiononitrile + L-Glutamate <=> gamma-Glutamyl-beta-aminopropiononitrile + H2O (R03971, EC 2.3.2.2). Catalysed by gamma-glutamyltranspeptidase / glutathione hydrolase: SacN8_02090.
* Glycine <=> L-Serine. 5,10-Methylenetetrahydrofolate + Glycine + H2O <=> Tetrahydrofolate + L-Serine (R00945, EC 2.1.2.1). Catalysed by glycine hydroxymethyltransferase: glyA (SacN8_06625).

Name of this pathway: Cyanoamino acid metabolism - Sulfolobus acidocaldarius N8
KEGG pathway sacn00460
Class: Metabolism > Metabolism of other amino acids
